AGORA2 Helicobacter pylori R038b: Vitamin B12 metabolism
Organism: Helicobacter pylori R038b
10 reactions and 1 gene.
Reactions are grouped by the subsystem they have in other AGORA2 strains.

- ATP + Cobinamide + H+ ⇌ Adenosyl cobinamide + triphosphate(5-) in the cytoplasm. Cobinamide adenyltransferase (EC 2.5.1.17), no gene assigned. MetaNetX MNXR81868.
- Adenosyl cobinamide + ATP → Adenosyl cobinamide phosphate + ADP + H+ in the cytoplasm. Adenosyl cobinamide kinase (EC 2.7.1.156), no gene assigned. MetaNetX MNXR81559.
- Adenosyl cobinamide phosphate + GTP + H+ → Adenosine-GDP-cobinamide + Diphosphate in the cytoplasm. Adenosyl cobinamide phosphate guanyltransferase (EC 2.7.1.156), no gene assigned. MetaNetX MNXR356.
- Adenosine-GDP-cobinamide + N1-(alpha-D-ribosyl)-5,6-dimethylbenzimidazole → Adenosylcobalamin + GMP + H+ in the cytoplasm. Adenosylcobalamin 5-phosphate synthase (EC 3.1.3.73), no gene assigned. MetaNetX MNXR81563.
- 2 S-Adenosyl-L-methionine + Coproporphyrinogen III → 2 CO2 + 2 5-Deoxyadenosine + 2 L-methionine + Protoporphyrinogen IX in the cytoplasm. Oxygen Independent coproporphyrinogen-III oxidase (EC 1.3.99.22), encoded by OUM_RS06430. MetaNetX MNXR1273.
- 3 Fumarate + Protoporphyrinogen IX → Protoporphyrin + 3 Succinate in the cytoplasm. protoporphyrinogen oxidase (anaerobic) (EC 1.3.3.4), no gene assigned. MetaNetX MNXR69778.
- N1-(5-Phospho-alpha-D-ribosyl)-5,6-dimethylbenzimidazole + H2O → phosphate + N1-(alpha-D-ribosyl)-5,6-dimethylbenzimidazole in the cytoplasm. alpha-ribazole 5-phosphate phosphatase (EC 3.1.3.-), no gene assigned. MetaNetX MNXR4671.
- 2 S-Adenosyl-L-methionine + Uroporphyrinogen III → 2 S-Adenosyl-L-homocysteine + dihydrosirohydrochlorin + H+ in the cytoplasm. uroporphyrinogen methyltransferase (EC 2.1.1.107), no gene assigned. MetaNetX MNXR5286.
- dihydrosirohydrochlorin + NAD+ → H+ + NADH + sirohydrochlorin in the cytoplasm. sirohydrochlorin dehydrogenase (NAD) (EC 1.3.1.76, 2.1.1.107), no gene assigned. MetaNetX MNXR69898.
- Fe2+ + sirohydrochlorin → 3 H+ + Siroheme in the cytoplasm. sirohydrochlorin ferrochelatase (EC 2.1.1.107, 1.3.1.76, 4.99.1.4), no gene assigned. MetaNetX MNXR69900.